Transport reactions in Homo sapiens (part 5 of 21)
Subsystem of blankName (saracardoso/Metabolic_Models), a genome-scale metabolic model of Homo sapiens. It holds 4034 reactions and 586 genes.

- alanine [extracellular] + leucine [cytosol] + Na+ [extracellular] => alanine [cytosol] + leucine [extracellular] + Na+ [cytosol]. MAR05610, encoded by SLC7A6 or SLC7A5. PMID 14770309, 14770310.
- alanine [cytosol] + leucine [extracellular] + Na+ [extracellular] => alanine [extracellular] + leucine [cytosol] + Na+ [cytosol]. MAR05723, encoded by SLC7A6. PMID 14770309, 14770310. Closed in the default model.
- alanine [extracellular] + Na+ [extracellular] + proline [cytosol] => alanine [cytosol] + Na+ [cytosol] + proline [extracellular]. MAR05611, encoded by SLC7A6 or SLC7A5. PMID 14770309, 14770310.
- alanine [cytosol] + Na+ [extracellular] + proline [extracellular] => alanine [extracellular] + Na+ [cytosol] + proline [cytosol]. MAR05738, encoded by SLC7A6. PMID 14770309, 14770310. Closed in the default model.
- alanine [extracellular] + asparagine [cytosol] + Na+ [extracellular] => alanine [cytosol] + asparagine [extracellular] + Na+ [cytosol]. MAR05612, encoded by SLC7A6 or SLC1A5. PMID 14770309, 14770310.
- alanine [cytosol] + asparagine [extracellular] + Na+ [extracellular] => alanine [extracellular] + asparagine [cytosol] + Na+ [cytosol]. MAR05753, encoded by SLC7A6 or SLC1A5. PMID 14770309, 14770310.
- alanine [extracellular] + Na+ [extracellular] + valine [cytosol] => alanine [cytosol] + Na+ [cytosol] + valine [extracellular]. MAR05613, encoded by SLC7A6 or SLC7A5. PMID 14770309, 14770310.
- alanine [cytosol] + Na+ [extracellular] + valine [extracellular] => alanine [extracellular] + Na+ [cytosol] + valine [cytosol]. MAR05768, encoded by SLC7A6. PMID 14770309, 14770310. Closed in the default model.
- alanine [extracellular] + Na+ [extracellular] + threonine [cytosol] => alanine [cytosol] + Na+ [cytosol] + threonine [extracellular]. MAR05614, encoded by SLC7A6 or SLC1A5 or SLC1A4. PMID 14770309, 14770310.
- alanine [cytosol] + Na+ [extracellular] + threonine [extracellular] => alanine [extracellular] + Na+ [cytosol] + threonine [cytosol]. MAR05783, encoded by SLC7A6 or SLC1A5 or SLC1A4. PMID 14770309, 14770310.
- alanine [extracellular] + homoserine [cytosol] + Na+ [extracellular] => alanine [cytosol] + homoserine [extracellular] + Na+ [cytosol]. MAR05615, encoded by SLC7A6 or SLC7A5. PMID 14770309, 14770310.
- alanine [cytosol] + homoserine [extracellular] + Na+ [extracellular] => alanine [extracellular] + homoserine [cytosol] + Na+ [cytosol]. MAR05798, encoded by SLC7A6. PMID 14770309, 14770310. Closed in the default model.
- alanine [extracellular] + isoleucine [cytosol] + Na+ [extracellular] => alanine [cytosol] + isoleucine [extracellular] + Na+ [cytosol]. MAR05616, encoded by SLC7A6 or SLC7A5. PMID 14770309, 14770310.
- alanine [cytosol] + isoleucine [extracellular] + Na+ [extracellular] => alanine [extracellular] + isoleucine [cytosol] + Na+ [cytosol]. MAR05813, encoded by SLC7A6. PMID 14770309, 14770310. Closed in the default model.
- alanine [extracellular] + lysine [cytosol] + Na+ [extracellular] => alanine [cytosol] + lysine [extracellular] + Na+ [cytosol]. MAR05832, encoded by SLC7A6. PMID 14770309, 14770310. Closed in the default model.
- alanine [cytosol] + lysine [extracellular] => alanine [extracellular] + lysine [cytosol]. MAR05908, encoded by SLC7A9 and SLC7A6 and SLC3A1. PMID 14770309, 14770310. Closed in the default model.
- alanine [extracellular] + arginine [cytosol] + Na+ [extracellular] => alanine [cytosol] + arginine [extracellular] + Na+ [cytosol]. MAR05833, encoded by SLC7A6. PMID 14770309, 14770310. Closed in the default model.
- alanine [cytosol] + arginine [extracellular] => alanine [extracellular] + arginine [cytosol]. MAR05924, encoded by SLC7A9 and SLC7A6 and SLC3A1. PMID 14770309, 14770310. Closed in the default model.
- alanine [extracellular] + Na+ [extracellular] + ornithine [cytosol] => alanine [cytosol] + Na+ [cytosol] + ornithine [extracellular]. MAR05834, encoded by SLC7A6. PMID 14770309, 14770310. Closed in the default model.
- alanine [cytosol] + ornithine [extracellular] => alanine [extracellular] + ornithine [cytosol]. MAR05940, encoded by SLC7A9 and SLC7A6 and SLC3A1. PMID 14770309, 14770310. Closed in the default model.
- alanine [extracellular] + histidine [cytosol] + Na+ [extracellular] => alanine [cytosol] + histidine [extracellular] + Na+ [cytosol]. MAR05835, encoded by SLC7A6. PMID 14770309, 14770310. Closed in the default model.
- alanine [cytosol] + histidine [extracellular] => alanine [extracellular] + histidine [cytosol]. MAR05956, encoded by SLC7A9 and SLC7A6 and SLC3A1. PMID 14770309, 14770310. Closed in the default model.
- alanine [extracellular] + citrulline [cytosol] + Na+ [extracellular] => alanine [cytosol] + citrulline [extracellular] + Na+ [cytosol]. MAR05836, encoded by SLC7A6. PMID 14770309, 14770310. Closed in the default model.
- alanine [cytosol] + citrulline [extracellular] => alanine [extracellular] + citrulline [cytosol]. MAR05972, encoded by SLC7A9 and SLC7A6 and SLC3A1. PMID 14770309, 14770310. Closed in the default model.
- alanine [extracellular] + H+ [extracellular] => alanine [cytosol] + H+ [cytosol]. MAR06372, encoded by SLC36A1 or SLC36A4 or SLC36A3 or SLC36A2. PMID 12748860. Closed in the default model.
- alanine [cytosol] => alanine [mitochondria]. MAR05113, encoded by SFXN1. PMID 30442778.
- alanine [cytosol] => alanine [peroxisome]. MAR04790, no gene assigned. Closed in the default model.
- alanine [lysosome] + H+ [lysosome] <=> alanine [cytosol] + H+ [cytosol]. L-Alanine Reversible Transport via Proton Symport, Lysosomal, encoded by SLC36A1. PMID 11390972, 11959859.
- alanine [cytosol] + cystine [extracellular] => alanine [extracellular] + cystine [cytosol]. Transport of L-Cystine in Exchange of L-Alanine by B0, +At Transporter, encoded by SLC7A9 and SLC3A1. PMID 10958334, 19184091, 18195088, 11546643. Closed in the default model.
- alanine [extracellular] + H+ [cytosol] + Na+ [extracellular] => alanine [cytosol] + H+ [extracellular] + Na+ [cytosol]. MAR09605, encoded by SLC38A5. Closed in the default model.
- alanine [extracellular] + arginine [cytosol] + H+ [extracellular] => alanine [cytosol] + arginine [extracellular] + H+ [cytosol]. Transport of Alanine by Y+Lat1 Or Y+Lat2 with Symporter of H, encoded by (SLC7A6 and SLC3A2) or (SLC7A7 and SLC3A2). PMID 11546643, 18195088.
- arginine [extracellular] => arginine [cytosol]. MAR05068, encoded by SLC7A2 or SLC38A4 or SLC7A1 or SLC7A3. PMID 17466261, 7718542, 10049700, 10072483, 10391915, 10574970, 11004451, 11311135, 11389679, 11557028, 11564694, 11742812, 11827462, 12117417, 12824232, 14574404, 14770310, 7690540, 9751058, 9759917, 12883891, 16288981, 1904693, 4424190, 6432599, 9868191, 15465786, 16082501. Closed in the default model.
- arginine [cytosol] + lysine [extracellular] <=> arginine [extracellular] + lysine [cytosol]. MAR05578, encoded by SLC7A6 or SLC7A5 or SLC3A2. PMID 14770309, 14770310.
- arginine [cytosol] + ornithine [extracellular] <=> arginine [extracellular] + ornithine [cytosol]. MAR05582, encoded by SLC7A6 or SLC7A5. PMID 14770309, 14770310.
- arginine [cytosol] + histidine [extracellular] <=> arginine [extracellular] + histidine [cytosol]. MAR05583, encoded by SLC7A6 or SLC7A5. PMID 14770309, 14770310.
- arginine [cytosol] + citrulline [extracellular] <=> arginine [extracellular] + citrulline [cytosol]. MAR05584, encoded by SLC7A6 or SLC7A5. PMID 14770309, 14770310.
- arginine [extracellular] + glycine [cytosol] => arginine [cytosol] + glycine [extracellular]. MAR05923, encoded by SLC7A9 and SLC7A6 and SLC3A1. PMID 14770309, 14770310. Closed in the default model.
- arginine [cytosol] + glycine [extracellular] + Na+ [extracellular] => arginine [extracellular] + glycine [cytosol] + Na+ [cytosol]. MAR05828, encoded by SLC7A6. PMID 14770309, 14770310. Closed in the default model.
- arginine [extracellular] + glutamine [cytosol] => arginine [cytosol] + glutamine [extracellular]. MAR05925, encoded by SLC7A9 and SLC7A6 and SLC3A1. PMID 14770309, 14770310. Closed in the default model.
- arginine [cytosol] + glutamine [extracellular] + Na+ [extracellular] => arginine [extracellular] + glutamine [cytosol] + Na+ [cytosol]. MAR05838, encoded by SLC7A6. PMID 14770309, 14770310. Closed in the default model.
- arginine [extracellular] + serine [cytosol] => arginine [cytosol] + serine [extracellular]. MAR05926, encoded by SLC7A9 and SLC7A6 and SLC3A1. PMID 14770309, 14770310. Closed in the default model.
- arginine [cytosol] + Na+ [extracellular] + serine [extracellular] => arginine [extracellular] + Na+ [cytosol] + serine [cytosol]. MAR05843, encoded by SLC7A6. PMID 14770309, 14770310. Closed in the default model.
- arginine [extracellular] + methionine [cytosol] => arginine [cytosol] + methionine [extracellular]. MAR05927, encoded by SLC7A9 and SLC7A6 and SLC3A1. PMID 14770309, 14770310. Closed in the default model.
- arginine [cytosol] + methionine [extracellular] + Na+ [extracellular] => arginine [extracellular] + methionine [cytosol] + Na+ [cytosol]. MAR05848, encoded by SLC7A6. PMID 14770309, 14770310. Closed in the default model.
- arginine [extracellular] + tryptophan [cytosol] => arginine [cytosol] + tryptophan [extracellular]. MAR05928, encoded by SLC7A9 and SLC7A6 and SLC3A1. PMID 14770309, 14770310. Closed in the default model.
- arginine [cytosol] + Na+ [extracellular] + tryptophan [extracellular] => arginine [extracellular] + Na+ [cytosol] + tryptophan [cytosol]. MAR05853, encoded by SLC7A6. PMID 14770309, 14770310. Closed in the default model.
- arginine [extracellular] + phenylalanine [cytosol] => arginine [cytosol] + phenylalanine [extracellular]. MAR05929, encoded by SLC7A9 and SLC7A6 and SLC3A1. PMID 14770309, 14770310. Closed in the default model.
- arginine [cytosol] + Na+ [extracellular] + phenylalanine [extracellular] => arginine [extracellular] + Na+ [cytosol] + phenylalanine [cytosol]. MAR05858, encoded by SLC7A6. PMID 14770309, 14770310. Closed in the default model.
- arginine [extracellular] + tyrosine [cytosol] => arginine [cytosol] + tyrosine [extracellular]. MAR05930, encoded by SLC7A9 and SLC7A6 and SLC3A1. PMID 14770309, 14770310. Closed in the default model.
- arginine [cytosol] + Na+ [extracellular] + tyrosine [extracellular] => arginine [extracellular] + Na+ [cytosol] + tyrosine [cytosol]. MAR05863, encoded by SLC7A6. PMID 14770309, 14770310. Closed in the default model.
- arginine [extracellular] + cysteine [cytosol] => arginine [cytosol] + cysteine [extracellular]. MAR05931, encoded by SLC7A9 and SLC7A6 and SLC3A1. PMID 14770309, 14770310. Closed in the default model.
- arginine [cytosol] + cysteine [extracellular] + Na+ [extracellular] => arginine [extracellular] + cysteine [cytosol] + Na+ [cytosol]. MAR05868, encoded by SLC7A6. PMID 14770309, 14770310. Closed in the default model.
- arginine [extracellular] + leucine [cytosol] => arginine [cytosol] + leucine [extracellular]. MAR05932, encoded by SLC7A9 and SLC7A6 and SLC3A1. PMID 14770309, 14770310. Closed in the default model.
- arginine [cytosol] + leucine [extracellular] + Na+ [extracellular] => arginine [extracellular] + leucine [cytosol] + Na+ [cytosol]. MAR05873, encoded by SLC7A6 or SLC7A7 or SLC3A2. PMID 14770309, 14770310. Closed in the default model.
- arginine [extracellular] + proline [cytosol] => arginine [cytosol] + proline [extracellular]. MAR05933, encoded by SLC7A9 and SLC7A6 and SLC3A1. PMID 14770309, 14770310. Closed in the default model.
- arginine [cytosol] + Na+ [extracellular] + proline [extracellular] => arginine [extracellular] + Na+ [cytosol] + proline [cytosol]. MAR05878, encoded by SLC7A6. PMID 14770309, 14770310. Closed in the default model.
- arginine [extracellular] + asparagine [cytosol] => arginine [cytosol] + asparagine [extracellular]. MAR05934, encoded by SLC7A9 and SLC7A6 and SLC3A1. PMID 14770309, 14770310. Closed in the default model.
- arginine [cytosol] + asparagine [extracellular] + Na+ [extracellular] => arginine [extracellular] + asparagine [cytosol] + Na+ [cytosol]. MAR05883, encoded by SLC7A6. PMID 14770309, 14770310. Closed in the default model.
- arginine [extracellular] + valine [cytosol] => arginine [cytosol] + valine [extracellular]. MAR05935, encoded by SLC7A9 and SLC7A6 and SLC3A1. PMID 14770309, 14770310. Closed in the default model.
- arginine [cytosol] + Na+ [extracellular] + valine [extracellular] => arginine [extracellular] + Na+ [cytosol] + valine [cytosol]. MAR05888, encoded by SLC7A6. PMID 14770309, 14770310. Closed in the default model.
- arginine [extracellular] + threonine [cytosol] => arginine [cytosol] + threonine [extracellular]. MAR05936, encoded by SLC7A9 and SLC7A6 and SLC3A1. PMID 14770309, 14770310. Closed in the default model.
- arginine [cytosol] + Na+ [extracellular] + threonine [extracellular] => arginine [extracellular] + Na+ [cytosol] + threonine [cytosol]. MAR05893, encoded by SLC7A6. PMID 14770309, 14770310. Closed in the default model.
- arginine [extracellular] + homoserine [cytosol] => arginine [cytosol] + homoserine [extracellular]. MAR05937, encoded by SLC7A9 and SLC7A6 and SLC3A1. PMID 14770309, 14770310. Closed in the default model.
- arginine [cytosol] + homoserine [extracellular] + Na+ [extracellular] => arginine [extracellular] + homoserine [cytosol] + Na+ [cytosol]. MAR05898, encoded by SLC7A6. PMID 14770309, 14770310. Closed in the default model.
- arginine [extracellular] + isoleucine [cytosol] => arginine [cytosol] + isoleucine [extracellular]. MAR05938, encoded by SLC7A9 and SLC7A6 and SLC3A1. PMID 14770309, 14770310. Closed in the default model.
- arginine [cytosol] + isoleucine [extracellular] + Na+ [extracellular] => arginine [extracellular] + isoleucine [cytosol] + Na+ [cytosol]. MAR05903, encoded by SLC7A6. PMID 14770309, 14770310. Closed in the default model.
- arginine [extracellular] + Na+ [extracellular] => arginine [cytosol] + Na+ [cytosol]. MAR08629, encoded by SLC6A14. Closed in the default model.
- arginine [cytosol] + lysine [mitochondria] + H+ [inner mitochondria] => arginine [mitochondria] + H+ [mitochondria] + lysine [cytosol]. MAR06299, encoded by SLC25A2. PMID 14598172. Closed in the default model.
- arginine [mitochondria] + lysine [cytosol] + H+ [inner mitochondria] => arginine [cytosol] + H+ [mitochondria] + lysine [mitochondria]. MAR06300, encoded by SLC25A2. PMID 14598172. Closed in the default model.
- arginine [cytosol] + ornithine [mitochondria] + H+ [inner mitochondria] => arginine [mitochondria] + H+ [mitochondria] + ornithine [cytosol]. MAR06308, encoded by SLC25A15 or SLC25A2. PMID 14598172. Closed in the default model.
- arginine [mitochondria] + ornithine [cytosol] + H+ [inner mitochondria] => arginine [cytosol] + H+ [mitochondria] + ornithine [mitochondria]. MAR06307, encoded by SLC25A15 or SLC25A2. PMID 14598172. Closed in the default model.
- arginine [cytosol] + histidine [mitochondria] + H+ [inner mitochondria] => arginine [mitochondria] + H+ [mitochondria] + histidine [cytosol]. MAR06310, encoded by SLC25A2. PMID 14598172. Closed in the default model.
- arginine [mitochondria] + H+ [cytosol] + histidine [cytosol] => arginine [cytosol] + H+ [mitochondria] + histidine [mitochondria]. MAR06309, encoded by SLC25A2. PMID 14598172. Closed in the default model.
- arginine [cytosol] + citrulline [mitochondria] + H+ [inner mitochondria] => arginine [mitochondria] + citrulline [cytosol] + H+ [mitochondria]. MAR06312, encoded by SLC25A2. PMID 14598172. Closed in the default model.
- arginine [mitochondria] + citrulline [cytosol] + H+ [cytosol] => arginine [cytosol] + citrulline [mitochondria] + H+ [mitochondria]. MAR06311, encoded by SLC25A2. PMID 14598172. Closed in the default model.
- arginine [cytosol] + H+ [inner mitochondria] => arginine [mitochondria] + H+ [mitochondria]. MAR06323, encoded by SLC25A15 or SLC25A2. PMID 14598172, 18406340. Closed in the default model.
- arginine [mitochondria] + H+ [cytosol] => arginine [cytosol] + H+ [mitochondria]. MAR06324, encoded by SLC25A15 or SLC25A2. PMID 14598172, 8132483. Closed in the default model.
- arginine [cytosol] + H+ [mitochondria] <=> arginine [mitochondria] + H+ [cytosol]. Arginine Mitochondrial Transport via Ornithine Carrier (EC 4.3.2.1), encoded by SLC25A15 or SLC25A2. PMID 14598172.
- arginine [cytosol] + glutamine [extracellular] + H+ [extracellular] => arginine [extracellular] + glutamine [cytosol] + H+ [cytosol]. Transport of Glutamine by Y+Lat1 Or Y+Lat2 with Symporter of H, encoded by (SLC7A6 and SLC3A2) or (SLC7A7 and SLC3A2). PMID 11546643, 18195088.
- arginine [extracellular] + chloride [extracellular] + 2 Na+ [extracellular] => arginine [cytosol] + chloride [cytosol] + 2 Na+ [cytosol]. MAR09592, encoded by SLC6A9 or SLC6A14. Closed in the default model.
- arginine [cytosol] + histidine [extracellular] + Na+ [extracellular] => arginine [extracellular] + histidine [cytosol] + Na+ [cytosol]. Transport of L-Histidine by Y+Lat1 Or Y+Lat2 Transporters, encoded by (SLC7A6 and SLC3A2) or (SLC7A7 and SLC3A2). PMID 11546643, 18195088.
- arginine [extracellular] + chloride [extracellular] + Na+ [extracellular] => arginine [cytosol] + chloride [cytosol] + Na+ [cytosol]. Arginine Transport by B0At3, encoded by CLTRN and SLC6A18. Closed in the default model.
- arginine [cytosol] + H+ [extracellular] + histidine [extracellular] => arginine [extracellular] + H+ [cytosol] + histidine [cytosol]. Transport of Histidine by Y+Lat1 Or Y+Lat2 with Symporter of H, encoded by (SLC7A6 and SLC3A2) or (SLC7A7 and SLC3A2). PMID 11546643, 18195088.
- arginine [extracellular] + putrescine [cytosol] => arginine [cytosol] + putrescine [extracellular]. Putrescine Export via Putrescine/Arginine Exchanger (EC 3.6.3.44), encoded by SLC7A7 and SLC3A2.
- arginine [cytosol] + H+ [extracellular] + leucine [extracellular] => arginine [extracellular] + H+ [cytosol] + leucine [cytosol]. Transport of Leucine by Y+Lat1 Or Y+Lat2 with Symporter of H, encoded by (SLC7A6 and SLC3A2) or (SLC7A7 and SLC3A2). PMID 11546643, 18195088.
- arginine [extracellular] + N1-acetylspermidine [cytosol] => arginine [cytosol] + N1-acetylspermidine [extracellular]. Transport by Y+Lat-2 into Extracellular Space, encoded by SLC7A6 and SLC3A2. PMID 18660501.
- arginine [cytosol] + H+ [extracellular] + methionine [extracellular] => arginine [extracellular] + H+ [cytosol] + methionine [cytosol]. Transport of Methionine by Y+Lat1 Or Y+Lat2 with Symporter of H, encoded by (SLC7A6 and SLC3A2) or (SLC7A7 and SLC3A2). PMID 11546643, 18195088.
- methionine [cytosol] => methionine [extracellular]. MAR05073, encoded by (SLC7A8 and SLC3A2) or SLC7A2 or SLC7A5 or SLC36A1 or SLC7A1 or SLC43A1 or SLC7A7 or SLC7A3 or SLC43A2. PMID 12930836, 16288981, 911815, 10049700, 10574970, 11389679, 11557028, 11564694, 12824232, 14574404. Closed in the default model.
- methionine [extracellular] + Na+ [extracellular] => methionine [cytosol] + Na+ [cytosol]. MAR05324, encoded by SLC6A15 or SLC38A1 or SLC38A2 or SLC38A4 or SLC6A19 or SLC22A5 or SLC6A14. PMID 12845534. Closed in the default model.
- glycine [cytosol] + methionine [extracellular] <=> glycine [extracellular] + methionine [cytosol]. MAR05461, encoded by SLC7A5. PMID 14770309, 14770310.
- glycine [extracellular] => glycine [cytosol]. MAR05076, encoded by (SLC7A8 and SLC3A2) or SLC7A2 or SLC7A5 or SLC36A1 or SLC7A10 or SLC7A1 or SLC43A1 or SLC7A7 or SLC6A18 or SLC7A3 or SLC43A2. PMID 12930836, 16288981, 911815, 10049700, 10574970, 11389679, 11557028, 11564694, 12824232, 14574404. Closed in the default model.
- glutamine [cytosol] + glycine [extracellular] <=> glutamine [extracellular] + glycine [cytosol]. MAR05459, encoded by SLC7A5. PMID 14770309, 14770310.
- glutamine [extracellular] + Na+ [extracellular] => glutamine [cytosol] + Na+ [cytosol]. MAR05308, encoded by SLC6A15 or SLC1A5 or SLC38A1 or SLC38A2 or SLC38A4 or SLC6A19 or SLC6A14. PMID 12845534, 10823827, 11452978, 15632147.
- glutamine [cytosol] => glutamine [extracellular]. MAR05078, encoded by (SLC7A8 and SLC3A2) or SLC7A2 or SLC7A5 or SLC36A1 or SLC7A1 or SLC43A1 or SLC7A7 or SLC7A3 or SLC43A2. PMID 12930836, 16288981, 911815, 10049700, 10574970, 11389679, 11557028, 11564694, 12824232, 14574404. Closed in the default model.
- glutamine [extracellular] + H+ [cytosol] + 2 Na+ [extracellular] => glutamine [cytosol] + H+ [extracellular] + 2 Na+ [cytosol]. MAR05310, encoded by SLC38A5 or SLC38A3. Closed in the default model.
- glutamine [cytosol] + serine [extracellular] => glutamine [extracellular] + serine [cytosol]. MAR05487, encoded by SLC7A5 or SLC7A10 or SLC3A2. PMID 14770309, 14770310. Closed in the default model.
- glutamine [cytosol] + methionine [extracellular] <=> glutamine [extracellular] + methionine [cytosol]. MAR05488, encoded by SLC7A5. PMID 14770309, 14770310.
- glutamine [cytosol] + tryptophan [extracellular] <=> glutamine [extracellular] + tryptophan [cytosol]. MAR05489, encoded by SLC7A5. PMID 14770309, 14770310.
- glutamine [cytosol] + phenylalanine [extracellular] <=> glutamine [extracellular] + phenylalanine [cytosol]. MAR05490, encoded by SLC7A5. PMID 14770309, 14770310.
- glutamine [cytosol] + tyrosine [extracellular] <=> glutamine [extracellular] + tyrosine [cytosol]. MAR05491, encoded by SLC7A5. PMID 14770309, 14770310.
- cysteine [cytosol] + glutamine [extracellular] <=> cysteine [extracellular] + glutamine [cytosol]. MAR05492, encoded by (SLC7A10 and SLC3A2) or (SLC7A5 and SLC3A2). PMID 14770309, 14770310.
- cysteine [extracellular] => cysteine [cytosol]. MAR05084, encoded by (SLC7A8 and SLC3A2) or SLC7A2 or SLC7A5 or SLC36A1 or SLC7A10 or SLC7A1 or SLC43A1 or SLC7A7 or SLC7A3 or SLC43A2. PMID 12930836, 16288981, 911815, 10049700, 10574970, 11389679, 11557028, 11564694, 12824232, 14574404. Closed in the default model.
- cysteine [cytosol] + glycine [extracellular] <=> cysteine [extracellular] + glycine [cytosol]. MAR05465, encoded by (SLC7A8 and SLC3A2) or SLC7A5. PMID 14770309, 14770310.
- cysteine [cytosol] + serine [extracellular] <=> cysteine [extracellular] + serine [cytosol]. MAR05504, encoded by SLC7A5. PMID 14770309, 14770310.
- cysteine [cytosol] + methionine [extracellular] <=> cysteine [extracellular] + methionine [cytosol]. MAR05515, encoded by SLC7A5. PMID 14770309, 14770310.
- cysteine [cytosol] + tryptophan [extracellular] <=> cysteine [extracellular] + tryptophan [cytosol]. MAR05525, encoded by SLC7A5. PMID 14770309, 14770310.
- cysteine [cytosol] + tyrosine [extracellular] <=> cysteine [extracellular] + tyrosine [cytosol]. MAR05542, encoded by SLC7A5. PMID 14770309, 14770310.
- cysteine [extracellular] + leucine [cytosol] => cysteine [cytosol] + leucine [extracellular]. MAR05550, encoded by SLC7A9 and SLC3A1. PMID 14770309, 14770310. Closed in the default model.
- cysteine [cytosol] + phenylalanine [extracellular] => cysteine [extracellular] + phenylalanine [cytosol]. MAR05534, encoded by SLC7A5 or ABCA1. PMID 14770309, 14770310. Closed in the default model.
- cysteine [cytosol] + proline [extracellular] <=> cysteine [extracellular] + proline [cytosol]. MAR05551, encoded by SLC7A5. PMID 14770309, 14770310.
- asparagine [cytosol] + cysteine [extracellular] <=> asparagine [extracellular] + cysteine [cytosol]. MAR05552, encoded by SLC7A5. PMID 14770309, 14770310.
- asparagine [extracellular] => asparagine [cytosol]. MAR05088, encoded by (SLC7A8 and SLC3A2) or SLC7A2 or SLC7A5 or SLC36A1 or SLC7A1 or SLC43A1 or SLC7A7 or SLC7A3 or SLC43A2. PMID 12930836, 16288981, 911815, 10049700, 10574970, 11389679, 11557028, 11564694, 12824232, 14574404. Closed in the default model.
- asparagine [cytosol] + glycine [extracellular] <=> asparagine [extracellular] + glycine [cytosol]. MAR05468, encoded by SLC7A5. PMID 14770309, 14770310.
- asparagine [extracellular] + Na+ [extracellular] => asparagine [cytosol] + Na+ [cytosol]. MAR05311, encoded by SLC6A15 or SLC38A1 or SLC38A2 or SLC38A4 or SLC6A14. PMID 12845534, 10823827, 11452978, 15632147.
- asparagine [cytosol] + glutamine [extracellular] <=> asparagine [extracellular] + glutamine [cytosol]. MAR05495, encoded by SLC7A5. PMID 14770309, 14770310.
- asparagine [extracellular] + H+ [cytosol] + 2 Na+ [extracellular] => asparagine [cytosol] + H+ [extracellular] + 2 Na+ [cytosol]. MAR05313, encoded by SLC38A5 or SLC38A3. Closed in the default model.
- asparagine [cytosol] + serine [extracellular] <=> asparagine [extracellular] + serine [cytosol]. MAR05507, encoded by SLC7A5. PMID 14770309, 14770310.
- asparagine [cytosol] + methionine [extracellular] <=> asparagine [extracellular] + methionine [cytosol]. MAR05518, encoded by SLC7A5. PMID 14770309, 14770310.
- asparagine [cytosol] + tyrosine [extracellular] <=> asparagine [extracellular] + tyrosine [cytosol]. MAR05545, encoded by SLC7A5. PMID 14770309, 14770310.
- asparagine [cytosol] + leucine [extracellular] <=> asparagine [extracellular] + leucine [cytosol]. MAR05558, encoded by SLC7A5. PMID 14770309, 14770310.
- asparagine [cytosol] + proline [extracellular] <=> asparagine [extracellular] + proline [cytosol]. MAR05563, encoded by SLC7A5. PMID 14770309, 14770310.
- asparagine [cytosol] + valine [extracellular] <=> asparagine [extracellular] + valine [cytosol]. MAR05568, encoded by SLC7A5. PMID 14770309, 14770310.
- asparagine [cytosol] + threonine [extracellular] <=> asparagine [extracellular] + threonine [cytosol]. MAR05569, encoded by SLC7A5. PMID 14770309, 14770310.
- asparagine [cytosol] + homoserine [extracellular] <=> asparagine [extracellular] + homoserine [cytosol]. MAR05570, encoded by SLC7A5. PMID 14770309, 14770310.
- asparagine [cytosol] + isoleucine [extracellular] <=> asparagine [extracellular] + isoleucine [cytosol]. MAR05571, encoded by SLC7A5. PMID 14770309, 14770310.
- asparagine [extracellular] + glycine [cytosol] + Na+ [extracellular] => asparagine [cytosol] + glycine [extracellular] + Na+ [cytosol]. MAR05752, encoded by SLC7A6. PMID 14770309, 14770310. Closed in the default model.
- asparagine [cytosol] + tryptophan [extracellular] => asparagine [extracellular] + tryptophan [cytosol]. MAR05528, encoded by SLC7A5 or ABCA1. PMID 14770309, 14770310. Closed in the default model.
- asparagine [extracellular] + glutamine [cytosol] + Na+ [extracellular] => asparagine [cytosol] + glutamine [extracellular] + Na+ [cytosol]. MAR05754, encoded by SLC7A6 or SLC1A5. PMID 14770309, 14770310.
- asparagine [cytosol] + phenylalanine [extracellular] => asparagine [extracellular] + phenylalanine [cytosol]. MAR05537, encoded by SLC7A5 or ABCA1. PMID 14770309, 14770310. Closed in the default model.
- asparagine [extracellular] + Na+ [extracellular] + serine [cytosol] => asparagine [cytosol] + Na+ [cytosol] + serine [extracellular]. MAR05755, encoded by SLC7A6 or SLC1A5. PMID 14770309, 14770310.
- asparagine [cytosol] + glycine [extracellular] + Na+ [extracellular] => asparagine [extracellular] + glycine [cytosol] + Na+ [cytosol]. MAR05597, encoded by SLC7A6 or SLC7A5. PMID 14770309, 14770310.
- asparagine [extracellular] + methionine [cytosol] + Na+ [extracellular] => asparagine [cytosol] + methionine [extracellular] + Na+ [cytosol]. MAR05756, encoded by SLC7A6. PMID 14770309, 14770310. Closed in the default model.
- asparagine [cytosol] + glutamine [extracellular] + Na+ [extracellular] => asparagine [extracellular] + glutamine [cytosol] + Na+ [cytosol]. MAR05627, encoded by SLC7A6 or SLC1A5. PMID 14770309, 14770310.
- asparagine [extracellular] + Na+ [extracellular] + tryptophan [cytosol] => asparagine [cytosol] + Na+ [cytosol] + tryptophan [extracellular]. MAR05757, encoded by SLC7A6. PMID 14770309, 14770310. Closed in the default model.
- asparagine [cytosol] + Na+ [extracellular] + serine [extracellular] => asparagine [extracellular] + Na+ [cytosol] + serine [cytosol]. MAR05642, encoded by SLC7A6 or SLC1A5. PMID 14770309, 14770310.
- asparagine [extracellular] + Na+ [extracellular] + phenylalanine [cytosol] => asparagine [cytosol] + Na+ [cytosol] + phenylalanine [extracellular]. MAR05758, encoded by SLC7A6. PMID 14770309, 14770310. Closed in the default model.
- asparagine [cytosol] + methionine [extracellular] + Na+ [extracellular] => asparagine [extracellular] + methionine [cytosol] + Na+ [cytosol]. MAR05657, encoded by SLC7A6 or SLC7A5. PMID 14770309, 14770310.
- asparagine [extracellular] + Na+ [extracellular] + tyrosine [cytosol] => asparagine [cytosol] + Na+ [cytosol] + tyrosine [extracellular]. MAR05759, encoded by SLC7A6. PMID 14770309, 14770310. Closed in the default model.
- asparagine [cytosol] + Na+ [extracellular] + tryptophan [extracellular] => asparagine [extracellular] + Na+ [cytosol] + tryptophan [cytosol]. MAR05672, encoded by SLC7A6 or SLC7A5. PMID 14770309, 14770310.
- asparagine [extracellular] + cysteine [cytosol] + Na+ [extracellular] => asparagine [cytosol] + cysteine [extracellular] + Na+ [cytosol]. MAR05760, encoded by SLC7A6 or SLC1A5. PMID 14770309, 14770310.
- asparagine [cytosol] + Na+ [extracellular] + phenylalanine [extracellular] => asparagine [extracellular] + Na+ [cytosol] + phenylalanine [cytosol]. MAR05687, encoded by SLC7A6. PMID 14770309, 14770310. Closed in the default model.
- asparagine [extracellular] + leucine [cytosol] + Na+ [extracellular] => asparagine [cytosol] + leucine [extracellular] + Na+ [cytosol]. MAR05761, encoded by SLC7A6. PMID 14770309, 14770310. Closed in the default model.
- asparagine [cytosol] + Na+ [extracellular] + tyrosine [extracellular] => asparagine [extracellular] + Na+ [cytosol] + tyrosine [cytosol]. MAR05702, encoded by SLC7A6. PMID 14770309, 14770310. Closed in the default model.
- asparagine [extracellular] + Na+ [extracellular] + proline [cytosol] => asparagine [cytosol] + Na+ [cytosol] + proline [extracellular]. MAR05762, encoded by SLC7A6. PMID 14770309, 14770310. Closed in the default model.
- asparagine [cytosol] + cysteine [extracellular] + Na+ [extracellular] => asparagine [extracellular] + cysteine [cytosol] + Na+ [cytosol]. MAR05717, encoded by SLC7A6 or SLC1A5 or SLC1A4. PMID 14770309, 14770310.
- asparagine [extracellular] + Na+ [extracellular] + valine [cytosol] => asparagine [cytosol] + Na+ [cytosol] + valine [extracellular]. MAR05763, encoded by SLC7A6. PMID 14770309, 14770310. Closed in the default model.
- asparagine [cytosol] + leucine [extracellular] + Na+ [extracellular] => asparagine [extracellular] + leucine [cytosol] + Na+ [cytosol]. MAR05732, encoded by SLC7A6. PMID 14770309, 14770310. Closed in the default model.
- asparagine [extracellular] + Na+ [extracellular] + threonine [cytosol] => asparagine [cytosol] + Na+ [cytosol] + threonine [extracellular]. MAR05764, encoded by SLC7A6 or SLC1A5. PMID 14770309, 14770310.
- asparagine [cytosol] + Na+ [extracellular] + proline [extracellular] => asparagine [extracellular] + Na+ [cytosol] + proline [cytosol]. MAR05747, encoded by SLC7A6. PMID 14770309, 14770310. Closed in the default model.
- asparagine [extracellular] + homoserine [cytosol] + Na+ [extracellular] => asparagine [cytosol] + homoserine [extracellular] + Na+ [cytosol]. MAR05765, encoded by SLC7A6. PMID 14770309, 14770310. Closed in the default model.
- asparagine [cytosol] + Na+ [extracellular] + valine [extracellular] => asparagine [extracellular] + Na+ [cytosol] + valine [cytosol]. MAR05778, encoded by SLC7A6. PMID 14770309, 14770310. Closed in the default model.
- asparagine [extracellular] + isoleucine [cytosol] + Na+ [extracellular] => asparagine [cytosol] + isoleucine [extracellular] + Na+ [cytosol]. MAR05766, encoded by SLC7A6. PMID 14770309, 14770310. Closed in the default model.
- asparagine [cytosol] + Na+ [extracellular] + threonine [extracellular] => asparagine [extracellular] + Na+ [cytosol] + threonine [cytosol]. MAR05793, encoded by SLC7A6 or SLC1A5. PMID 14770309, 14770310.
- asparagine [extracellular] + lysine [cytosol] + Na+ [extracellular] => asparagine [cytosol] + lysine [extracellular] + Na+ [cytosol]. MAR05882, encoded by SLC7A6. PMID 14770309, 14770310. Closed in the default model.
- asparagine [cytosol] + homoserine [extracellular] + Na+ [extracellular] => asparagine [extracellular] + homoserine [cytosol] + Na+ [cytosol]. MAR05808, encoded by SLC7A6. PMID 14770309, 14770310. Closed in the default model.
- asparagine [extracellular] + Na+ [extracellular] + ornithine [cytosol] => asparagine [cytosol] + Na+ [cytosol] + ornithine [extracellular]. MAR05884, encoded by SLC7A6. PMID 14770309, 14770310. Closed in the default model.
- asparagine [cytosol] + isoleucine [extracellular] + Na+ [extracellular] => asparagine [extracellular] + isoleucine [cytosol] + Na+ [cytosol]. MAR05823, encoded by SLC7A6. PMID 14770309, 14770310. Closed in the default model.
- asparagine [extracellular] + histidine [cytosol] + Na+ [extracellular] => asparagine [cytosol] + histidine [extracellular] + Na+ [cytosol]. MAR05885, encoded by SLC7A6. PMID 14770309, 14770310. Closed in the default model.
- asparagine [cytosol] + lysine [extracellular] => asparagine [extracellular] + lysine [cytosol]. MAR05918, encoded by SLC7A9 and SLC7A6 and SLC3A1. PMID 14770309, 14770310. Closed in the default model.
- asparagine [extracellular] + citrulline [cytosol] + Na+ [extracellular] => asparagine [cytosol] + citrulline [extracellular] + Na+ [cytosol]. MAR05886, encoded by SLC7A6. PMID 14770309, 14770310. Closed in the default model.
- asparagine [cytosol] + ornithine [extracellular] => asparagine [extracellular] + ornithine [cytosol]. MAR05950, encoded by SLC7A9 and SLC7A6 and SLC3A1. PMID 14770309, 14770310. Closed in the default model.
- asparagine [extracellular] + H+ [cytosol] + Na+ [extracellular] => asparagine [cytosol] + H+ [extracellular] + Na+ [cytosol]. MAR06382, encoded by SLC38A5 or SLC38A1 or SLC38A2 or SLC38A4 or SLC6A14. PMID 12845534.
- asparagine [cytosol] + histidine [extracellular] => asparagine [extracellular] + histidine [cytosol]. MAR05966, encoded by SLC7A9 and SLC7A6 and SLC3A1. PMID 14770309, 14770310. Closed in the default model.
- asparagine [extracellular] + chloride [extracellular] + 2 Na+ [extracellular] => asparagine [cytosol] + chloride [cytosol] + 2 Na+ [cytosol]. Transport of L-Asparagine by Atb0 Transporter, encoded by SLC6A14. PMID 18195088. Closed in the default model.
- asparagine [cytosol] + citrulline [extracellular] => asparagine [extracellular] + citrulline [cytosol]. MAR05982, encoded by SLC7A9 and SLC7A6 and SLC3A1. PMID 14770309, 14770310. Closed in the default model.
- asparagine [extracellular] + chloride [extracellular] + Na+ [extracellular] => asparagine [cytosol] + chloride [cytosol] + Na+ [cytosol]. Asparagine Transport by B0At3, encoded by CLTRN and SLC6A18. Closed in the default model.
- asparagine [cytosol] => asparagine [mitochondria]. MAR05096, no gene assigned. PMID 11452978.
- citrulline [cytosol] => citrulline [extracellular]. MAR04849, encoded by SLC7A2. PMID 14770310, 11004451, 15465786, 16082501, 17466261, 7718542, 10049700, 10072483, 10391915, 10574970, 11311135, 11389679, 11557028, 11564694, 11742812, 11827462, 12117417, 12824232, 14574404, 7690540, 9751058, 9759917, 12883891, 16288981, 1904693, 4424190, 6432599, 9868191. Closed in the default model.
- citrulline [extracellular] + H+ [extracellular] + ornithine [cytosol] => citrulline [cytosol] + H+ [cytosol] + ornithine [extracellular]. MAR04995, no gene assigned. PMID 14770309, 14770310. Closed in the default model.
- citrulline [cytosol] + lysine [extracellular] <=> citrulline [extracellular] + lysine [cytosol]. MAR05581, encoded by SLC7A6 or SLC7A5. PMID 14770309, 14770310.
- citrulline [cytosol] + histidine [extracellular] <=> citrulline [extracellular] + histidine [cytosol]. MAR05586, encoded by SLC7A6 or SLC7A5. PMID 14770309, 14770310.
- citrulline [extracellular] + glycine [cytosol] => citrulline [cytosol] + glycine [extracellular]. MAR05971, encoded by SLC7A9 and SLC7A6 and SLC3A1. PMID 14770309, 14770310. Closed in the default model.
- citrulline [cytosol] + glycine [extracellular] + Na+ [extracellular] => citrulline [extracellular] + glycine [cytosol] + Na+ [cytosol]. MAR05831, encoded by SLC7A6. PMID 14770309, 14770310. Closed in the default model.
- citrulline [extracellular] + glutamine [cytosol] => citrulline [cytosol] + glutamine [extracellular]. MAR05973, encoded by SLC7A9 and SLC7A6 and SLC3A1. PMID 14770309, 14770310. Closed in the default model.